KBase model GCF_000013325.1: Inositol phosphate metabolism
Organism: Novosphingobium aromaticivorans DSM 12444
3 reactions and 3 genes.
The model file names no subsystems; reactions are grouped by the subsystem or pathway that their identifiers have in BiGG, VMH, KEGG or MetaCyc, so a group may be only a fragment of its pathway.

1. 1D-myo-Inositol 1-phosphate phosphohydrolase (rxn00881_c0), EC 3.1.3.25
   H2O + Inositol 1-phosphate → Phosphate + L-Inositol  (cytosol)
   Genes: SARO_RS09820 and SARO_RS10030

2. myo-Inositol-1-phosphate synthase (rxn00609_c0)
   Inositol 1-phosphate ⇌ D-glucose-6-phosphate  (cytosol)
   Genes: SARO_RS00505

3. 1D-myo-Inositol 4-phosphate phosphohydrolase (rxn00882_c0), EC 3.1.3.25
   H2O + Inositol 4-phosphate → Phosphate + L-Inositol  (cytosol)
   Genes: SARO_RS09820 and SARO_RS10030